Carbon fixation pathways in prokaryotes - Streptococcus pyogenes MGAS10270 (serotype M2)
KEGG pathway sph00720
Organism: Streptococcus pyogenes MGAS10270 (serotype M2) (Prokaryotes > Bacteria > Bacilli > Streptococcus)
Derived from the reference map by orthology, which does not show that the pathway is active here.
Class: Metabolism > Energy metabolism

Phosphate acetyltransferase-acetate kinase pathway, acetyl-CoA => acetate (module M00579, complete in this genome):
Step 1: Acetyl-CoA <=> Acetyl phosphate. Acetyl-CoA + Orthophosphate <=> CoA + Acetyl phosphate (R00230, EC 2.3.1.8). Catalysed by phosphate acetyltransferase: pta (MGAS10270_Spy0966).
Step 2: Acetyl phosphate <=> Acetate. ATP + Acetate <=> ADP + Acetyl phosphate (R00315, EC 2.7.2.1). Catalysed by acetate kinase: ackA (MGAS10270_Spy0096).

Further reactions:
  Acetyl-CoA => Malonyl-CoA. ATP + Acetyl-CoA + HCO3- <=> ADP + Orthophosphate + Malonyl-CoA (R00742, EC 6.4.1.2). Catalysed by acetyl-CoA carboxylase, biotin carboxylase subunit: MGAS10270_Spy1554, accC (MGAS10270_Spy1553); acetyl-CoA carboxylase carboxyl transferase subunit alpha: accD (MGAS10270_Spy1551); acetyl-CoA carboxylase carboxyl transferase subunit beta: accA (MGAS10270_Spy1552); acetyl-CoA carboxylase biotin carboxyl carrier protein: accB (MGAS10270_Spy1556).
  Acetoacetyl-CoA => Acetyl-CoA. 2 Acetyl-CoA <=> CoA + Acetoacetyl-CoA (R00238, EC 2.3.1.9). Catalysed by acetyl-CoA C-acetyltransferase: atoB (MGAS10270_Spy1461), MGAS10270_Spy0121, MGAS10270_Spy0433.
  Phosphoenolpyruvate => Oxaloacetate. Orthophosphate + Oxaloacetate <=> H2O + Phosphoenolpyruvate + CO2 (R00345, EC 4.1.1.31). Catalysed by phosphoenolpyruvate carboxylase: ppc (MGAS10270_Spy0499).
  Formate + Tetrahydrofolate => 10-Formyltetrahydrofolate. Tetrahydrofolate + Formate + ATP <=> ADP + Orthophosphate + 10-Formyltetrahydrofolate (R00943, EC 6.3.4.3). Catalysed by formate--tetrahydrofolate ligase: fhs1 (MGAS10270_Spy1041), fhs2 (MGAS10270_Spy1840).
  10-Formyltetrahydrofolate => 5,10-Methenyltetrahydrofolate. 5,10-Methenyltetrahydrofolate + H2O <=> 10-Formyltetrahydrofolate + H+ (R01655, EC 3.5.4.9). Catalysed by methylenetetrahydrofolate dehydrogenase (NADP+) / methenyltetrahydrofolate cyclohydrolase: folD (MGAS10270_Spy1250); methenyltetrahydrofolate cyclohydrolase: MGAS10270_Spy1839.
  5,10-Methenyltetrahydrofolate => 5,10-Methylenetetrahydrofolate. 5,10-Methylenetetrahydrofolate + NADP+ <=> 5,10-Methenyltetrahydrofolate + NADPH (R01220, EC 1.5.1.5). Catalysed by methylenetetrahydrofolate dehydrogenase (NADP+) / methenyltetrahydrofolate cyclohydrolase: folD.

Modules complete in this genome:
  Phosphate acetyltransferase-acetate kinase pathway, acetyl-CoA => acetate (M00579)
